One subsystem of Lactobacillus fermentum FTDC8312 (Tjmoutinho/Lactobacillus), a genome-scale metabolic model of Limosilactobacillus fermentum FTDC8312: 15 reactions and 17 genes.
The model file names no subsystems; reactions are grouped by the subsystem or pathway that their identifiers have in BiGG, VMH, KEGG or MetaCyc, so a group may be only a fragment of its pathway.

- ATP + D-Ribose <-> ADP + H+ + ribose-5-phosphate in the cytosol. ATP:D-ribose 5-phosphotransferase (EC 2.7.1.15), encoded by 1339267_._4_._peg_._1515.
- ATP + ribose-5-phosphate <-> AMP + H+ + PRPP in the cytosol. ATP:D-ribose-5-phosphate diphosphotransferase (EC 2.7.6.1), encoded by 1339267_._4_._peg_._558.
- Glyceraldehyde3-phosphate + Sedoheptulose7-phosphate <-> ribose-5-phosphate + D-Xylulose5-phosphate in the cytosol. Sedoheptulose-7-phosphate:D-glyceraldehyde-3-phosphate glycolaldehyde transferase (EC 2.2.1.1), encoded by 1339267_._4_._peg_._1077 or 1339267_._4_._peg_._1080.
- Ribose 1-phosphate <-> ribose-5-phosphate in the cytosol. D-Ribose 1,5-phosphomutase (EC 5.4.2.2, 5.4.2.7), encoded by 1339267_._4_._peg_._962.
- D-Ribulose5-phosphate <-> D-Xylulose5-phosphate in the cytosol. D-Ribulose-5-phosphate 3-epimerase (EC 5.1.3.1), encoded by 1339267_._4_._peg_._124.
- Phosphate + D-Xylulose5-phosphate -> H2O + Glyceraldehyde3-phosphate + Acetylphosphate in the cytosol. D-Xylulose 5-phosphate D-glyceraldehyde-3-phosphate-lyase (adding phosphate; acetyl-phosphate-forming) (EC 4.1.2.22, 4.1.2.9), encoded by 1339267_._4_._peg_._1252.
- Glyceraldehyde3-phosphate + Sedoheptulose7-phosphate <-> D-fructose-6-phosphate + D-Erythrose4-phosphate in the cytosol. sedoheptulose-7-phosphate:D-glyceraldehyde-3-phosphate glyceronetransferase (EC 2.2.1.2), encoded by 1339267_._4_._peg_._1078.
- deoxyribose-5-phosphate <-> Acetaldehyde + Glyceraldehyde3-phosphate in the cytosol. 2-deoxy-D-ribose-5-phosphate acetaldehyde-lyase (D-glyceraldehyde-3-phosphate-forming) (EC 4.1.2.4), encoded by 1339267_._4_._peg_._1517.
- ATP + 2-keto-3-deoxygluconate <-> ADP + H+ + 2-Keto-3-deoxy-6-phosphogluconate in the cytosol. ATP:2-dehydro-3-deoxy-D-gluconate 6-phosphotransferase (EC 2.7.1.178, 2.7.1.45), encoded by 1339267_._4_._peg_._1348 or 1339267_._4_._peg_._1350.
- ATP + Glycerate <-> ADP + H+ + 2-Phospho-D-glycerate in the cytosol. ATP:(R)-glycerate 2-phosphotransferase (EC 2.7.1.-, 2.7.1.165, 2.7.1.31), encoded by 1339267_._4_._peg_._1402.
- ADP + H+ + deoxyribose-5-phosphate <-> ATP + Thyminose in the cytosol. Deoxyribokinase (EC 2.7.1.15), encoded by 1339267_._4_._peg_._1515.
- ATP + GLCN <-> ADP + H+ + 6-Phospho-D-gluconate in the cytosol. ATP:D-Gluconate 6-phosphotransferase (EC 2.7.1.12), encoded by 1339267_._4_._peg_._660 or 1339267_._4_._peg_._660.
- NADP + 6-Phospho-D-gluconate -> NADPH + CO2 + D-Ribulose5-phosphate in the cytosol. 6-Phospho-D-gluconate:NADP+ 2-oxidoreductase (decarboxylating) (EC 1.1.1.351, 1.1.1.44), encoded by 1339267_._4_._peg_._1238.
- NADP + beta-D-Glucose 6-phosphate <-> NADPH + H+ + 6-phospho-D-glucono-1-5-lactone in the cytosol. beta-D-Glucose-6-phosphate:NADP+ 1-oxoreductase (EC 1.1.1.49), encoded by 1339267_._4_._peg_._1239.
- H2O + 6-phospho-D-glucono-1-5-lactone -> H+ + 6-Phospho-D-gluconate in the cytosol. 6-Phospho-D-glucono-1,5-lactone lactonohydrolase (EC 3.1.1.31), encoded by 1339267_._4_._peg_._1164 or 1339267_._4_._peg_._412.

Genes: 1339267_._4_._peg_._1515, 1339267_._4_._peg_._1348, 1339267_._4_._peg_._1350, 1339267_._4_._peg_._124, 1339267_._4_._peg_._1402, 1339267_._4_._peg_._1164, 1339267_._4_._peg_._412, 1339267_._4_._peg_._1078, 1339267_._4_._peg_._1517, 1339267_._4_._peg_._558, 1339267_._4_._peg_._1238, 1339267_._4_._peg_._1252, 1339267_._4_._peg_._1077, 1339267_._4_._peg_._1080, 1339267_._4_._peg_._660, 1339267_._4_._peg_._1239, 1339267_._4_._peg_._962

Subsystem: Pentose phosphate pathway